Cardiolipin Biosynthesis CL(i-13:0/i-21:0/a-17:0/i-15:0) (SMP0059904, PW060850)

Organism: Homo sapiens
Category: Disease

Reactions and transport
1. NADH + Dihydroxyacetone phosphate + Hydrogen Ion => NAD + Glycerol 3-phosphate; enzyme: Glycerol-3-phosphate dehydrogenase [NAD(+)], cytoplasmic (GPD1)
2. Isotridecanoyl-CoA + Glycerol 3-phosphate => Coenzyme A + LPA(i-13:0/0:0); enzyme: Glycerol-3-phosphate acyltransferase 1, mitochondrial (GPAM)
3. LPA(i-13:0/0:0) + Isoheneicosanoyl-CoA => Coenzyme A + PA(i-13:0/i-21:0); enzyme: 1-acyl-sn-glycerol-3-phosphate acyltransferase epsilon (AGPAT5)
4. Cytidine triphosphate + PA(i-13:0/i-21:0) => CDP-DG(i-13:0/i-21:0) + Pyrophosphate; enzyme: Phosphatidate cytidylyltransferase 2 (CDS2); EC 2.7.7.41
5. CDP-DG(i-13:0/i-21:0) + Glycerol 3-phosphate => Cytidine monophosphate + PGP(i-13:0/i-21:0); enzyme: CDP-diacylglycerol--glycerol-3-phosphate 3-phosphatidyltransferase, mitochondrial (PGS1); EC 2.7.8.5
6. PGP(i-13:0/i-21:0) + Water => PG(i-13:0/i-21:0) + Phosphate; enzyme: Phosphatidylglycerophosphatase and protein-tyrosine phosphatase 1 (PTPMT1)
7. CDP-DG(a-17:0/i-15:0) + PG(i-13:0/i-21:0) => Cytidine monophosphate + CL(i-13:0/i-21:0/a-17:0/i-15:0); enzyme: Cardiolipin synthase (CRLS1)

Linked pathways
Glycolysis via Dihydroxyacetone phosphate

Proteins
Phosphatidate cytidylyltransferase 2 (CDS2, O95674); Cardiolipin synthase (CRLS1, Q9UJA2); CDP-diacylglycerol--glycerol-3-phosphate 3-phosphatidyltransferase, mitochondrial (PGS1, Q32NB8); Glycerol-3-phosphate acyltransferase 1, mitochondrial (GPAM, Q9HCL2); Glycerol-3-phosphate dehydrogenase [NAD(+)], cytoplasmic (GPD1, P21695); Phosphatidylglycerophosphatase and protein-tyrosine phosphatase 1 (PTPMT1, Q8WUK0); 1-acyl-sn-glycerol-3-phosphate acyltransferase epsilon (AGPAT5, Q9NUQ2)

Metabolites
CDP-DG(a-17:0/i-15:0); CDP-DG(i-13:0/i-21:0); CL(i-13:0/i-21:0/a-17:0/i-15:0); Coenzyme A; Cytidine monophosphate; Cytidine triphosphate; Dihydroxyacetone phosphate; Glycerol 3-phosphate; Hydrogen Ion; Isoheneicosanoyl-CoA; Isotridecanoyl-CoA; LPA(i-13:0/0:0); NAD; NADH; PA(i-13:0/i-21:0); PG(i-13:0/i-21:0); PGP(i-13:0/i-21:0); Phosphate; Pyrophosphate; Water

Description
Cardiolipin (CL) is an important component of the inner mitochondrial membrane where it constitutes about 20% of the total lipid composition. It is essential for the optimal function of numerous enzymes that are involved in mitochondrial energy metabolism. (Wikipedia) Cardiolipin biosynthesis occurs mainly in the mitochondria, but there also exists an alternative synthesis route for CDP-diacylglycerol that takes place in the endoplasmic reticulum. This second route may supplement this pathway. All membrane-localized enzymes are coloured dark green in the image. First, dihydroxyacetone phosphate (or glycerone phosphate) from glycolysis is used by the cytosolic enzyme glycerol-3-phosphate dehydrogenase [NAD(+)] to synthesize sn-glycerol 3-phosphate. Second, the mitochondrial outer membrane enzyme glycerol-3-phosphate acyltransferase esterifies an acyl-group to the sn-1 position of sn-glycerol 3-phosphate to form 1-acyl-sn-glycerol 3-phosphate (lysophosphatidic acid or LPA). Third, the enzyme 1-acyl-sn-glycerol-3-phosphate acyltransferase converts LPA into phosphatidic acid (PA or 1,2-diacyl-sn-glycerol 3-phosphate) by esterifying an acyl-group to the sn-2 position of the glycerol backbone. PA is then transferred to the inner mitochondrial membrane to continue cardiolipin synthesis. Fourth, magnesium-dependent phosphatidate cytidylyltransferase catalyzes the conversion of PA into CDP-diacylglycerol. Fifth, CDP-diacylglycerol--glycerol-3-phosphate 3-phosphatidyltransferase synthesizes phosphatidylglycerophosphate (PGP). Sixth, phosphatidylglycerophosphatase and protein-tyrosine phosphatase dephosphorylates PGP to form phosphatidylglycerol (PG). Last, cardiolipin synthase catalyzes the synthesis of cardiolipin by transferring a phosphatidyl group from a second CDP-diacylglycerol to PG. It requires a divalent metal cation cofactor. Newly synthesized cardiolipins undergo remodeling, a process carried out by the enzyme tafazzin. A mutated tafazzin gene disrupts this post-synthetic remodeling and causes Barth syndrome (BTHS), an X-linked human disease (PMID: 16973164). BTHS patients seem to lack acyl specificity and consequently, many potential cardiolipin species can exist (PMID: 16226238).

References
PMID 16678169, PMID 21173190, PMID 22409430, PMID 18238778, PMID 16460752, PMID 24549054, PMID 7772607, PMID 14702039, PMID 17974005